De Novo Triacylglycerol Biosynthesis TG(20:3(5Z,8Z,11Z)/22:0/22:1(13Z)) (SMP0076652, PW077668)

Organism: Bos taurus
Category: Metabolite Pathway / Metabolic
Propagated by homology from SMP0023070

Summary:
A triglyceride (TG, triacylglycerol, TAG, or triacylglyceride) is an ester derived from glycerol and three fatty acids. Triglycerides are the main constituents of body fat in humans and other animals, as well as vegetable fat. They are also present in the blood to enable the bidirectional transference of adipose fat and blood glucose from the liver, and are a major component of human skin oils (Wikipedia). De novo biosynthesis of triglycerides is also known as the phosphatidic acid pathway, and it is mainly associated with the liver and adipose tissue. All membrane-localized enzymes are coloured dark green in the image. First, dihydroxyacetone phosphate (or glycerone phosphate) from glycolysis is used by the cytosolic enzyme glycerol-3-phosphate dehydrogenase [NAD(+)] to synthesize sn-glycerol 3-phosphate. Second, the mitochondrial outer membrane enzyme glycerol-3-phosphate acyltransferase esterifies an acyl-group to the sn-1 position of sn-glycerol 3-phosphate to form 1-acyl-sn-glycerol 3-phosphate (lysophosphatidic acid or LPA). The next three steps are localized to the endoplasmic reticulum membrane. The enzyme 1-acyl-sn-glycerol-3-phosphate acyltransferase converts LPA into phosphatidic acid (1,2-diacyl-sn-glycerol 3-phosphate) by esterifying an acyl-group to the sn-2 position of the glycerol backbone. Next, magnesium-dependent phosphatidate phosphatase catalyzes the conversion of phosphatidic acid into diacylglycerol. Last, the enzyme diacylglycerol O-acyltransferase synthesizes triacylglycerol from diacylglycerol and a fatty acyl-CoA.

Reactions and transport:
1. NADH + Dihydroxyacetone phosphate + Hydrogen Ion => NAD + Glycerol 3-phosphate; catalyst: Glycerol-3-phosphate dehydrogenase [NAD(+)], cytoplasmic (GPD1)
2. Meadoyl-CoA + Glycerol 3-phosphate => Coenzyme A + LPA(20:3(5Z,8Z,11Z)/0:0); catalyst: Dihydroxyacetone phosphate acyltransferase (GNPAT)
3. Transport: LPA(20:3(5Z,8Z,11Z)/0:0) [Mitochondrial Outer Membrane] => LPA(20:3(5Z,8Z,11Z)/0:0) [Endoplasmic Reticulum Membrane]
4. Docosanoyl-CoA + LPA(20:3(5Z,8Z,11Z)/0:0) => Coenzyme A + PA(20:3(5Z,8Z,11Z)/22:0); catalyst: 1-acyl-sn-glycerol-3-phosphate acyltransferase alpha (AGPAT1)
5. Water + PA(20:3(5Z,8Z,11Z)/22:0) => Phosphate + DG(20:3(5Z,8Z,11Z)/22:0/0:0); catalyst: Lipin 1 (LPIN1)
6. DG(20:3(5Z,8Z,11Z)/22:0/0:0) + Erucoyl-CoA => Coenzyme A + TG(20:3(5Z,8Z,11Z)/22:0/22:1(13Z)); catalyst: Diacylglycerol O-acyltransferase 1 (DGAT1)

Linked pathways:
Glycolysis via Dihydroxyacetone phosphate

Proteins:
Glycerol-3-phosphate dehydrogenase [NAD(+)], cytoplasmic (GPD1, Q5EA88); Dihydroxyacetone phosphate acyltransferase (GNPAT, A4IF87); Lipin 1 (LPIN1, E1BPE8); Diacylglycerol O-acyltransferase 1 (DGAT1, Q8MK44); 1-acyl-sn-glycerol-3-phosphate acyltransferase alpha (AGPAT1, Q95JH2)

Metabolites:
Coenzyme A; DG(20:3(5Z,8Z,11Z)/22:0/0:0); Dihydroxyacetone phosphate; Docosanoyl-CoA; Erucoyl-CoA; Glycerol 3-phosphate; Hydrogen Ion; LPA(20:3(5Z,8Z,11Z)/0:0); Meadoyl-CoA; NAD; NADH; PA(20:3(5Z,8Z,11Z)/22:0); Phosphate; TG(20:3(5Z,8Z,11Z)/22:0/22:1(13Z)); Water

References:
PMID 8944226, PMID 16305752, PMID 11860120, PMID 19393038, PMID 11827942, PMID 12077321